BIOTIN METABOLISM in an organism or community that the file does not name
Subsystem of Reduced_model_CF_ZeLa_P6_Bio148 (LewisLabUCSD/iCHO3K), a genome-scale metabolic model of an organism or community that the file does not name. It holds 6 reactions and 2 genes.

1. biotinidase (biotin), nuclear, EC 3.5.1.12
   h2o + biocyt c -> biotin + l-lysinium(1+)  (nucleus)
   Genes: Btd

2. proteolysis of apoC-Lys-btn
   h2o + holocarboxylase (biotin covalent bound to lys residue of apoc) -> biocyt c + apocarboxlase (no lys residue)  (cytosol)

3. Apocarboxylase formation
   l-lysinium(1+) + apocarboxlase (no lys residue) -> H+ + h2o + apocarboxylase (lys residue)  (cytosol)

4. holocarboxylase synthestase (biotin protein ligase)
   apocarboxylase (lys residue) + biotinyl 5 amp c20h27n7o9ps -> amp c10h12n5o7p + H+ + holocarboxylase (biotin covalent bound to lys residue of apoc)  (cytosol)
   Genes: Hlcs

5. biotinidase (biotin), EC 3.5.1.12
   h2o + biocyt c -> l-lysinium(1+) + biotin  (cytosol)
   Genes: Btd

6. biotin-[acetyl-CoA-carboxylase] ligase, EC 6.2.1.11, 6.3.4.10, 6.3.4.11
   atp c10h12n5o13p3 + H+ + biotin -> diphosphate + biotinyl 5 amp c20h27n7o9ps  (cytosol)
   Genes: Hlcs